One subsystem of AGORA2 Bacteroides sp 3 1 33FAA, a genome-scale metabolic model of Bacteroides sp 3 1 33FAA, version 2.01: 4 reactions and 5 genes.

- H+ + Oxaloacetate → CO2 + Pyruvate in the cytosol. Oxaloacetate Decarboxylase (EC 1.1.1.38, 1.1.1.40, 4.1.1.-, 4.1.1.3), encoded by (457391.3.peg.4037 and 457391.3.peg.4039) or 457391.3.peg.513. KEGG R00219; MetaNetX MNXR102097.
- ATP + D-glycerate → 3-Phospho-D-glycerate + ADP + H+ in the cytosol. ATP:(R)-Glycerate 3-Phosphotransferase Ec:2.7.1.31, encoded by 457391.3.peg.4403. MetaNetX MNXR2756.
- Isocitrate + NADP+ ⇌ oxalatosuccinate(3-) + H+ + NADPH in the cytosol. Isocitrate:NADP+ Oxidoreductase (Decarboxylating) Ec:1.1.1.42, encoded by 457391.3.peg.4022. KEGG R01899; MetaNetX MNXR105340.
- oxalatosuccinate(3-) + H+ → 2-Oxoglutarate + CO2 in the cytosol. Oxalosuccinate:NADP+ Oxidoreductase (Decarboxylating) Ec:1.1.1.42, encoded by 457391.3.peg.4022. KEGG R00268; MetaNetX MNXR105305.

Genes: 457391.3.peg.4037, 457391.3.peg.4039, 457391.3.peg.513, 457391.3.peg.4022, 457391.3.peg.4403

Subsystem: Unassigned